Folate metabolism in Escherichia coli PA42
Subsystem of AGORA2 Escherichia coli PA42, a genome-scale metabolic model of Escherichia coli PA42, version 2.01. It holds 24 reactions and 19 genes.

- chorismate + L-glutamine → 4-amino-4-deoxychorismate + L-glutamate in the cytosol. 4-amino-4-deoxychorismate synthase (EC 2.6.1.85), encoded by 1005510.3.2628_22.peg or 1005510.3.4345_21.peg.
- 4-amino-4-deoxychorismate → 4-Aminobenzoate + H+ + Pyruvate in the cytosol. 4-aminobenzoate synthase (EC 4.1.3.38), encoded by 1005510.3.1697.peg.
- 2-Amino-4-hydroxy-6-hydroxymethyl-7,8-dihydropteridine + 4-Aminobenzoate → Dihydropteroate + H2O in the cytosol. dihydropteroate synthase (EC 2.5.1.15), encoded by ECPA42_RS05565.
- ATP + Dihydropteroate + L-glutamate → ADP + 7,8-Dihydrofolate + H+ + phosphate in the cytosol. dihydrofolate synthase (EC 6.3.2.12), encoded by 1005510.3.3254_11_19.peg.
- 7,8-Dihydrofolate + NADP+ ⇌ Folate + NADPH in the cytosol. dihydrofolate reductase (EC 1.5.1.3), encoded by ECPA42_RS13915 or ECPA42_RS24030.
- 7,8-Dihydrofolate + H+ + NADPH ⇌ NADP+ + 5,6,7,8-Tetrahydrofolate in the cytosol. Dihydrofolate Reductase (EC 1.5.1.3), encoded by 1005510.3.326_12.peg.
- ATP + L-glutamate + 5,6,7,8-Tetrahydrofolate → ADP + H+ + phosphate + Tetrahydrofolyl-[Glu](2) in the cytosol. TetrahydrofolateL-glutamate gamma-ligase (ADP-forming) (EC 6.3.2.17), encoded by 1005510.3.3254_11_19.peg.
- 2-Amino-4-hydroxy-6-hydroxymethyl-7,8-dihydropteridine diphosphate + 4-Aminobenzoate → Dihydropteroate + Diphosphate in the cytosol. dihydropteroate synthase (EC 2.5.1.15), encoded by 1005510.3.4189.peg.
- 10-Formyltetrahydrofolate + ATP + 4 L-glutamate → 10-formyltetrahydrofolate-[Glu](5) + ADP + 3 H2O + H+ + phosphate in the cytosol. Folylpolyglutamate Synthetase (10Fthf) (EC 6.3.2.17), encoded by ECPA42_RS09955 and ECPA42_RS09955.
- 7,8-dihydroneopterin 3-triphosphate(4-) + 3 H2O → Dihydroneopterin + 2 H+ + 3 phosphate in the cytosol. alkaline phosphatase (Dihydroneopterin) (EC 3.1.3.1), encoded by ECPA42_RS22230.
- Dihydroneopterin → 2-Amino-4-hydroxy-6-hydroxymethyl-7,8-dihydropteridine + glycolaldehyde in the cytosol. dihydroneopterin aldolase (EC 4.1.2.25), encoded by 1005510.3.4067_7.peg.
- 2-Amino-4-hydroxy-6-hydroxymethyl-7,8-dihydropteridine + ATP → 2-Amino-4-hydroxy-6-hydroxymethyl-7,8-dihydropteridine diphosphate + AMP + H+ in the cytosol. 2-amino-4-hydroxy-6-hydroxymethyldihydropteridine diphosphokinase (EC 2.7.6.3), encoded by 1005510.3.422.peg.
- meso-2,6-Diaminoheptanedioate + H2O + NADP+ ⇌ H+ + L-2-Amino-6-oxopimelate + NADPH + Ammonium in the cytosol. Meso-diaminopimelate D-dehydrogenase (EC 1.4.1.16), encoded by 1005510.3.3816.peg.
- 7,8-dihydroneopterin 3-triphosphate(4-) + H2O → Dihydroneopterin monophosphate + H+ + Diphosphate in the cytosol. Dihydroneopterin triphosphate pyrophosphatase (EC 3.6.1.-), no gene assigned.
- Dihydroneopterin monophosphate + H2O → Dihydroneopterin + phosphate in the cytosol. Dihydroneopterin monophosphate dephosphorylase (EC 3.6.1.-), no gene assigned.
- 5-formyltetrahydrofolate(2-) + ATP → ADP + 5,10-Methenyltetrahydrofolate + phosphate in the cytosol. 5-Formethyltetrahydrofolate Cyclo-Ligase (EC 6.3.3.2), encoded by ECPA42_RS06885.
- H2O + 5,10-Methenyltetrahydrofolate ⇌ 10-Formyltetrahydrofolate + H+ in the cytosol. Methenyltetrahydrofolate Cyclohydrolase (EC 3.5.4.9), encoded by ECPA42_RS21450 and ECPA42_RS21450.
- 10-Formyltetrahydrofolate + H2O → Formate + H+ + 5,6,7,8-Tetrahydrofolate in the cytosol. formyltetrahydrofolate deformylase (EC 3.5.1.10), encoded by ECPA42_RS16250.
- 5,10-Methylenetetrahydrofolate + NADP+ ⇌ 5,10-Methenyltetrahydrofolate + NADPH in the cytosol. Methylenetetrahydrofolate Dehydrogenase (NADP) (EC 1.5.1.5), encoded by ECPA42_RS21450 and ECPA42_RS21450.
- 5-Methyltetrahydrofolate + NADP+ ⇌ 2 H+ + 5,10-Methylenetetrahydrofolate + NADPH in the cytosol. methylenetetrahydrofolate reductase NADPH2 (EC 1.5.1.20), encoded by ECPA42_RS01600.
- GTP + H2O → Formamidopyrimidine nucleoside triphosphate in the cytosol. GTP 7, 8-8, 9-Dihydrolase (EC 3.5.4.16), encoded by ECPA42_RS10715.
- Formamidopyrimidine nucleoside triphosphate + H2O → 2,5-Diaminopyrimidine nucleoside triphosphate + Formate + H+ in the cytosol. Formamidopyrimidine Nucleoside Triphosphate 7, 8-8, 9-Dihydrolase (EC 3.5.4.16), encoded by ECPA42_RS10715.
- 2,5-Diaminopyrimidine nucleoside triphosphate → 2,5-Diamino-6-(5-triphosphoryl-3,4-trihydroxy-2-oxopentyl)- amino-4-oxopyrimidine in the cytosol. GTP 7, 8-8, 9-Dihydrolase (EC 3.5.4.16), encoded by ECPA42_RS10715.
- 7,8-dihydroneopterin 3-triphosphate(4-) + H2O → 2,5-Diamino-6-(5-triphosphoryl-3,4-trihydroxy-2-oxopentyl)- amino-4-oxopyrimidine in the cytosol. 2-Amino-4-Hydroxy-6- (Erythro-1, 2, 3-Trihydroxypropyl) Dihydropteridine Triphosphate 7, 8-8, 9-Dihydrolase (EC 3.5.4.16), encoded by ECPA42_RS10715.

Genes: 1005510.3.1697.peg, 1005510.3.2628_22.peg, 1005510.3.4345_21.peg, ECPA42_RS22230, 1005510.3.3816.peg, ECPA42_RS13915, ECPA42_RS24030, 1005510.3.326_12.peg, 1005510.3.3254_11_19.peg, 1005510.3.4067_7.peg, ECPA42_RS05565, 1005510.3.4189.peg, ECPA42_RS09955, ECPA42_RS06885, ECPA42_RS16250, 1005510.3.422.peg, ECPA42_RS01600, ECPA42_RS21450, ECPA42_RS10715